# Cardiolipin Biosynthesis CL(18:0/22:5(4Z,7Z,10Z,13Z,16Z)/20:4(5Z,8Z,11Z,14Z)/18:0) (SMP0093774, PW094795)

Organism: Rattus norvegicus
Category: Metabolic

## Description
Cardiolipin (CL) is an important component of the inner mitochondrial membrane where it constitutes about 20% of the total lipid composition. It is essential for the optimal function of numerous enzymes that are involved in mitochondrial energy metabolism (Wikipedia). Cardiolipin biosynthesis occurs mainly in the mitochondria, but there also exists an alternative synthesis route for CDP-diacylglycerol that takes place in the endoplasmic reticulum. This second route may supplement this pathway. All membrane-localized enzymes are coloured dark green in the image. First, dihydroxyacetone phosphate (or glycerone phosphate) from glycolysis is used by the cytosolic enzyme glycerol-3-phosphate dehydrogenase [NAD(+)] to synthesize sn-glycerol 3-phosphate. Second, the mitochondrial outer membrane enzyme glycerol-3-phosphate acyltransferase esterifies an acyl-group to the sn-1 position of sn-glycerol 3-phosphate to form 1-acyl-sn-glycerol 3-phosphate (lysophosphatidic acid or LPA). Third, the enzyme 1-acyl-sn-glycerol-3-phosphate acyltransferase converts LPA into phosphatidic acid (PA or 1,2-diacyl-sn-glycerol 3-phosphate) by esterifying an acyl-group to the sn-2 position of the glycerol backbone. PA is then transferred to the inner mitochondrial membrane to continue cardiolipin synthesis. Fourth, magnesium-dependent phosphatidate cytidylyltransferase catalyzes the conversion of PA into CDP-diacylglycerol. Fifth, CDP-diacylglycerol--glycerol-3-phosphate 3-phosphatidyltransferase synthesizes phosphatidylglycerophosphate (PGP). Sixth, phosphatidylglycerophosphatase and protein-tyrosine phosphatase dephosphorylates PGP to form phosphatidylglycerol (PG). Last, cardiolipin synthase catalyzes the synthesis of cardiolipin by transferring a phosphatidyl group from a second CDP-diacylglycerol to PG. It requires a divalent metal cation cofactor.

## Reactions
1. NADH + Dihydroxyacetone phosphate + Hydrogen Ion => NAD + Glycerol 3-phosphate; catalysed by Glycerol-3-phosphate dehydrogenase [NAD(+)], cytoplasmic (Gpd1l)
2. Stearoyl-CoA + Glycerol 3-phosphate => Coenzyme A + LPA(18:0/0:0); catalysed by Glycerol-3-phosphate acyltransferase 2, mitochondrial (Gpat2)
3. Osbondoyl-CoA + LPA(18:0/0:0) => Coenzyme A + PA(18:0/22:5(4Z,7Z,10Z,13Z,16Z)); catalysed by 1-acylglycerol-3-phosphate O-acyltransferase 1
4. Transport: PA(18:0/22:5(4Z,7Z,10Z,13Z,16Z)) [Mitochondrial Outer Membrane] => PA(18:0/22:5(4Z,7Z,10Z,13Z,16Z)) [Mitochondrial Inner Membrane]
5. Cytidine triphosphate + PA(18:0/22:5(4Z,7Z,10Z,13Z,16Z)) => CDP-DG(18:0/22:5(4Z,7Z,10Z,13Z,16Z)) + Pyrophosphate; catalysed by Phosphatidate cytidylyltransferase (Cds2); EC 2.7.7.41
6. CDP-DG(18:0/22:5(4Z,7Z,10Z,13Z,16Z)) + Glycerol 3-phosphate => Cytidine monophosphate + PGP(18:0/22:5(4Z,7Z,10Z,13Z,16Z)); catalysed by CDP-diacylglycerol--glycerol-3-phosphate 3-phosphatidyltransferase (Pgs1); EC 2.7.8.5
7. Water + PGP(18:0/22:5(4Z,7Z,10Z,13Z,16Z)) => PG(18:0/22:5(4Z,7Z,10Z,13Z,16Z)) + Phosphate; catalysed by Phosphatidylglycerophosphatase and protein-tyrosine phosphatase 1 (Ptpmt1)
8. CDP-DG(20:4(5Z,8Z,11Z,14Z)/18:0) + PG(18:0/22:5(4Z,7Z,10Z,13Z,16Z)) => Cytidine monophosphate + CL(18:0/22:5(4Z,7Z,10Z,13Z,16Z)/20:4(5Z,8Z,11Z,14Z)/18:0); catalysed by Cardiolipin synthase (CMP-forming) (Crls1)

## Linked pathways
Glycolysis via Dihydroxyacetone phosphate

## Proteins
Phosphatidate cytidylyltransferase (Cds2, G3V8W2); Phosphatidylglycerophosphatase and protein-tyrosine phosphatase 1 (Ptpmt1, G3V7B6); CDP-diacylglycerol--glycerol-3-phosphate 3-phosphatidyltransferase (Pgs1, D4A5W8); Cardiolipin synthase (CMP-forming) (Crls1, Q5U2V5); Glycerol-3-phosphate dehydrogenase [NAD(+)] (Gpd1l, D3ZAP9); Glycerol-3-phosphate acyltransferase 2, mitochondrial (Gpat2, D3ZI76); 1-acylglycerol-3-phosphate O-acyltransferase 1

## Metabolites
CDP-DG(18:0/22:5(4Z,7Z,10Z,13Z,16Z)); CDP-DG(20:4(5Z,8Z,11Z,14Z)/18:0); CL(18:0/22:5(4Z,7Z,10Z,13Z,16Z)/20:4(5Z,8Z,11Z,14Z)/18:0); Coenzyme A; Cytidine monophosphate; Cytidine triphosphate; Dihydroxyacetone phosphate; Glycerol 3-phosphate; Hydrogen Ion; LPA(18:0/0:0); NAD; NADH; Osbondoyl-CoA; PA(18:0/22:5(4Z,7Z,10Z,13Z,16Z)); PG(18:0/22:5(4Z,7Z,10Z,13Z,16Z)); PGP(18:0/22:5(4Z,7Z,10Z,13Z,16Z)); Phosphate; Pyrophosphate; Stearoyl-CoA; Water